One subsystem of C_symbiosum (DriesClose/Validation-PaRMMoSaHN), a genome-scale metabolic model of an organism or community that the file does not name: 4 reactions and 6 genes.

1. oxaloacetate carboxy-lyase (pyruvate-forming), EC 4.1.1.112, 4.1.1.3, 7.2.4.2
   H+ + Oxaloacetate => CO2 + Pyruvate  (cytosol)
   Genes: (NOEMGP_03750 and (NOEMGP_03755 or NOEMGP_09870 or NOEMGP_18310)) or NOEMGP_00400

2. D-4-Hydroxy-2-oxoglutarate glyoxylate-lyase, EC 4.1.1.112, 4.1.1.3, 7.2.4.2
   (2R)-2-hydroxy-4-oxopentanedioate <=> Pyruvate + Glyoxalate  (cytosol)
   Genes: NOEMGP_03750 and (NOEMGP_03755 or NOEMGP_09870 or NOEMGP_18310)

3. methyloxaloacetate carboxy-lyase (2-oxobutanoate-forming), EC 4.1.1.112, 4.1.1.3, 7.2.4.2
   H+ + Methyloxaloacetate => CO2 + 2-Oxobutyrate  (cytosol)
   Genes: NOEMGP_03750 and (NOEMGP_03755 or NOEMGP_09870 or NOEMGP_18310)

4. 2-Hydroxy-2-hydropyrone-4,6-dicarboxylate lyase (decyclizing), EC 5.5.1.1
   4-Carboxy-2-hydroxymuconate semialdehyde => 2-Hydroxy-2-hydropyrone-4,6-dicarboxylate  (cytosol)
   Genes: NOEMGP_17180

Subsystem: protocatechuate degradation I (meta-cleavage pathway)